Pathway: Bacterial invasion of epithelial cells - Salmonella enterica subsp. enterica serovar Typhimurium 798
KEGG pathway sef05100
Organism: Salmonella enterica subsp. enterica serovar Typhimurium 798 (Prokaryotes > Bacteria > Enterobacteria > Salmonella)
Genes are placed on KEGG's reference pathway by orthology. The organism may not use every step.
Class: Human Diseases > Infectious disease: bacterial

[Genes]
  sinH (UMN798_2714): intimin [K13735]
  sipD (UMN798_3131): pathogenicity island 1 effector protein [K13287]
  sipC (UMN798_3132): pathogenicity island 1 effector protein [K13286]
  sipB (UMN798_3133): pathogenicity island 1 effector protein [K13285]
  sopD (UMN798_3199): putative secreted protein [K13739]
  sipA (UMN798_3130): pathogenicity island 1 effector protein [K13284]
  stpA (UMN798_3126): tyrosine phosphatase (associated with virulence) [K13740]
  sopE2 (UMN798_1953): invasion-associated secreted effector protein (sopE2) [K13741]
  sopE (UMN798_2922): invasion-associated secreted protein [K13741]
  sigD (UMN798_1133): cell invasion protein [K13085; EC 3.1.3.78]
